Cardiolipin Biosynthesis CL(14:0/i-15:0/18:2(9Z,11Z)/20:0) (SMP0203362)

Organism: Homo sapiens
Category: Metabolite Pathway / Metabolic

Summary
Cardiolipin (CL) is an important component of the inner mitochondrial membrane where it constitutes about 20% of the total lipid composition. It is essential for the optimal function of numerous enzymes that are involved in mitochondrial energy metabolism (Wikipedia). Cardiolipin biosynthesis occurs mainly in the mitochondria, but there also exists an alternative synthesis route for CDP-diacylglycerol that takes place in the endoplasmic reticulum. This second route may supplement this pathway. All membrane-localized enzymes are coloured dark green in the image. First, dihydroxyacetone phosphate (or glycerone phosphate) from glycolysis is used by the cytosolic enzyme glycerol-3-phosphate dehydrogenase [NAD(+)] to synthesize sn-glycerol 3-phosphate. Second, the mitochondrial outer membrane enzyme glycerol-3-phosphate acyltransferase esterifies an acyl-group to the sn-1 position of sn-glycerol 3-phosphate to form 1-acyl-sn-glycerol 3-phosphate (lysophosphatidic acid or LPA). Third, the enzyme 1-acyl-sn-glycerol-3-phosphate acyltransferase converts LPA into phosphatidic acid (PA or 1,2-diacyl-sn-glycerol 3-phosphate) by esterifying an acyl-group to the sn-2 position of the glycerol backbone. PA is then transferred to the inner mitochondrial membrane to continue cardiolipin synthesis. Fourth, magnesium-dependent phosphatidate cytidylyltransferase catalyzes the conversion of PA into CDP-diacylglycerol. Fifth, CDP-diacylglycerol--glycerol-3-phosphate 3-phosphatidyltransferase synthesizes phosphatidylglycerophosphate (PGP). Sixth, phosphatidylglycerophosphatase and protein-tyrosine phosphatase dephosphorylates PGP to form phosphatidylglycerol (PG). Last, cardiolipin synthase catalyzes the synthesis of cardiolipin by transferring a phosphatidyl group from a second CDP-diacylglycerol to PG. It requires a divalent metal cation cofactor.

References
PMID 16678169, PMID 21173190, PMID 22409430, PMID 16460752, PMID 24549054, PMID 7772607, PMID 14702039, PMID 17974005